One subsystem of 1717.498 (emmamglass/Bacterial_Pathogens_GENRE_Database), a genome-scale metabolic model of Corynebacterium diphtheriae: 36 reactions and 11 genes.
The model file names no subsystems; reactions are grouped by the subsystem or pathway that their identifiers have in BiGG, VMH, KEGG or MetaCyc, so a group may be only a fragment of its pathway.
Identifiers like dwd:DSCW_59070 are KEGG genes, often of other species, which seem to stand in for this genome's matching genes.

1. (3R)-3-Hydroxypalmitoyl-[acyl-carrier-protein]:NADP+ oxidoreductase, EC 1.1.1.100, 2.3.1.85, 2.3.1.86
   NADP + R-3-hydroxypalmitoyl-acyl-carrierprotein- + 2 H+ ⇌ NADPH + 3-oxohexadecanoyl-acp  (cytosol)
   Genes: dwd:DSCW_59070 or cde:CDHC02_1751 or fer:FNB15_19360

2. 3-oxoacyl-[acyl-carrier-protein] synthase, EC 2.3.1.179, 2.3.1.180, 2.3.1.41
   Myristoyl-ACP + Malonyl-acyl-carrierprotein- ⇌ CO2 + 3-oxohexadecanoyl-acp + ACP  (cytosol)
   Genes: fjo:Fjoh_4313 or cde:CDHC02_1751

3. 3-oxo-hexanoyl-[acyl-carrier protein] synthase, EC 2.3.1.179, 2.3.1.180, 2.3.1.41
   Butyryl-ACP + Malonyl-acyl-carrierprotein- ⇌ CO2 + 3-Oxohexanoyl-[acp] + ACP  (cytosol)
   Genes: fjo:Fjoh_4313 or cde:CDHC02_1751

4. 3-Hydroxyhexanoyl-[Acyl-Carrier Protein] Reductase, EC 1.1.1.100, 2.3.1.85, 2.3.1.86
   D-3-Hydroxyhexanoyl-[acp] + NADP ⇌ 3-Oxohexanoyl-[acp] + NADPH  (cytosol)
   Genes: dwd:DSCW_59070 or cde:CDHC02_1751 or fer:FNB15_19360

5. 3-oxo-decanoyl-[acyl-carrier protein] synthase, EC 2.3.1.179, 2.3.1.180, 2.3.1.41
   Octanoyl-ACP + Malonyl-acyl-carrierprotein- ⇌ CO2 + 3-oxodecanoyl-acp + ACP  (cytosol)
   Genes: fjo:Fjoh_4313 or cde:CDHC02_1751

6. (3R)-3-Hydroxydecanoyl-[acyl-carrier-protein]:NADP+ oxidoreductase, EC 1.1.1.100, 2.3.1.85, 2.3.1.86
   (R)-3-Hydroxydecanoyl-[acyl-carrier protein] + NADP ⇌ 3-oxodecanoyl-acp + NADPH + H+  (cytosol)
   Genes: dwd:DSCW_59070 or cde:CDHC02_1751 or fer:FNB15_19360

7. Beta-Ketoacyl-Acp Synthetase, EC 2.3.1.179, 2.3.1.180, 2.3.1.41
   Dodecanoyl-ACP + Malonyl-acyl-carrierprotein- ⇌ CO2 + 3-oxotetradecanoyl-acp + ACP  (cytosol)
   Genes: fjo:Fjoh_4313 or cde:CDHC02_1751

8. 3-Oxo-Meristoyl-[Acyl-Carrier Protein] Reductase, EC 1.1.1.100, 2.3.1.85, 2.3.1.86
   HMA + NADP ⇌ 3-oxotetradecanoyl-acp + NADPH  (cytosol)
   Genes: dwd:DSCW_59070 or cde:CDHC02_1751 or fer:FNB15_19360

9. 3-oxo-octanoyl-[acyl-carrier protein] synthase, EC 2.3.1.179, 2.3.1.180, 2.3.1.41
   Hexanoyl-ACP + H+ + Malonyl-acyl-carrierprotein- ⇌ CO2 + 3-oxooctanoyl-acp + ACP  (cytosol)
   Genes: fjo:Fjoh_4313 or cde:CDHC02_1751

10. (3R)-3-Hydroxyoctanoyl-[acyl-carrier-protein]:NADP+ oxidoreductase, EC 1.1.1.100, 2.3.1.85, 2.3.1.86
   (R)-3-Hydroxyoctanoyl-[acyl-carrier protein] + NADP ⇌ 3-oxooctanoyl-acp + NADPH + H+  (cytosol)
   Genes: dwd:DSCW_59070 or cde:CDHC02_1751 or fer:FNB15_19360

11. Acetoacetyl-[Acyl-Carrier Protein] Synthase, EC 2.3.1.179, 2.3.1.180, 2.3.1.41
   Acetyl-ACP + Malonyl-acyl-carrierprotein- ⇌ CO2 + Acetoacetyl-ACP + ACP  (cytosol)
   Genes: fjo:Fjoh_4313 or cde:CDHC02_1751

12. (3R)-3-Hydroxybutanoyl-[acyl-carrier protein]:NADP+ oxidoreductase, EC 1.1.1.100, 2.3.1.85, 2.3.1.86
   (R)-3-Hydroxybutanoyl-[acyl-carrier protein] + NADP ⇌ Acetoacetyl-ACP + NADPH  (cytosol)
   Genes: dwd:DSCW_59070 or cde:CDHC02_1751 or fer:FNB15_19360

13. 3-oxo-dodecanoyl-[acyl-carrier protein] synthase, EC 2.3.1.179, 2.3.1.180, 2.3.1.41
   Decanoyl-ACP + Malonyl-acyl-carrierprotein- ⇌ CO2 + 3-oxododecanoyl-acp + ACP  (cytosol)
   Genes: fjo:Fjoh_4313 or cde:CDHC02_1751

14. 3-Oxo-Dodecanoyl-[Acyl-Carrier Protein] Reductase, EC 1.1.1.100, 2.3.1.85, 2.3.1.86
   D-3-Hydroxydodecanoyl-[acp] + NADP ⇌ 3-oxododecanoyl-acp + NADPH  (cytosol)
   Genes: dwd:DSCW_59070 or cde:CDHC02_1751 or fer:FNB15_19360

15. 3-Oxoacyl-[Acyl-Carrier-Protein] Synthase Homolog, EC 2.3.1.-, 2.3.1.179, 2.3.1.41
   hexadecanoyl-acp + H+ + Malonyl-acyl-carrierprotein- ⇌ CO2 + ACP + 3-Oxostearoyl-[acp]  (cytosol)
   Genes: fjo:Fjoh_4313 or cde:CDHC02_1751

16. FabD, EC 2.3.1.39, 2.3.1.85, 2.3.1.86
   H+ + Malonyl-CoA + ACP ⇌ CoA + Malonyl-acyl-carrierprotein-  (cytosol)
   Genes: cde:CDHC02_1751

17. 3-oxoacyl-[acyl-carrier-protein] synthase III, beta-ketoacyl-ACP synthase III / 3-ketoacyl-acyl carrier protein synthase III (KAS III), EC 2.3.1.179, 2.3.1.180, 2.3.1.38
   Acetyl-CoA + ACP ⇌ CoA + Acetyl-ACP  (cytosol)
   Genes: cde:CDHC02_1751

18. 3-oxoacyl-[acyl-carrier-protein] reductase, EC 1.1.1.100
   3-Oxostearoyl-[acp] + NADPH + H+ ⇌ 3-Hydroxystearoyl-[acp] + NADP  (cytosol)
   Genes: dwd:DSCW_59070 or cde:CDHC02_1751 or fer:FNB15_19360

19. 3-Hydroxyacyl-Thioester Dehydratase, EC 4.2.1.-
   3-Hydroxystearoyl-[acp] ⇌ (2E)-Octadecenoyl-[acp] + H2O  (cytosol)
   Genes: cde:CDHC02_1751

20. Trans-Octadec-2-Enoyl-[Acyl-Carrier-Protein] Reductase, EC 1.3.1.-, 1.3.1.9
   Stearoyl-[acyl-carrier protein] + NAD ⇌ NADH + H+ + (2E)-Octadecenoyl-[acp]  (cytosol)
   Genes: cde:CDHC02_1751

21. Acyl-Coenzyme A Ligase, EC 6.2.1.3
   Palmitate + ATP + CoA → Palmitoyl-CoA + PPi + AMP + H+  (cytosol)
   Genes: tbh:Tbon_00415 or ccz:CCALI_01952 or cds:CDC7B_0331 or cdh:CDB402_0300 or cds:CDC7B_1709

22. ACCOACr, EC 6.4.1.2
   ATP + Acetyl-CoA + H2CO3 → ADP + Phosphate + H+ + Malonyl-CoA  (cytosol)
   Genes: cdi:DIP0649 or lfr:LC40_0226

23. Trans Dodec-2-Enoyl-[Acp] Reductase, EC 1.3.1.9, 2.3.1.86
   NAD + Dodecanoyl-ACP ⇌ (2E)-Dodecenoyl-[acp] + NADH + 2 H+  (cytosol)
   Genes: cde:CDHC02_1751

24. Fatty-Acid Synthase, EC 2.3.1.85, 2.3.1.86, 4.2.1.58
   D-3-Hydroxydodecanoyl-[acp] ⇌ H2O + (2E)-Dodecenoyl-[acp]  (cytosol)
   Genes: cde:CDHC02_1751

25. 2enoyl-acp reductase (c10:0), EC 1.3.1.9, 2.3.1.86
   NAD + Decanoyl-ACP ⇌ (2E)-Decenoyl-[acp] + NADH + 2 H+  (cytosol)
   Genes: cde:CDHC02_1751

26. Fatty-Acid Synthase, EC 2.3.1.85, 2.3.1.86, 4.2.1.58
   (R)-3-Hydroxydecanoyl-[acyl-carrier protein] ⇌ H2O + H+ + (2E)-Decenoyl-[acp]  (cytosol)
   Genes: cde:CDHC02_1751

27. Fatty-Acid Synthase, EC 2.3.1.85, 2.3.1.86, 4.2.1.58
   (R)-3-Hydroxyoctanoyl-[acyl-carrier protein] ⇌ (2E)-Octenoyl-[acp] + H2O  (cytosol)
   Genes: cde:CDHC02_1751

28. Trans Oct-2-Enoyl-[Acp] Reductase, EC 1.3.1.9, 2.3.1.86
   NAD + Octanoyl-ACP ⇌ NADH + H+ + (2E)-Octenoyl-[acp]  (cytosol)
   Genes: cde:CDHC02_1751

29. Fatty-Acid Synthase, EC 2.3.1.85, 2.3.1.86, 4.2.1.59
   HMA ⇌ (2E)-Tetradecenoyl-[acp] + H2O  (cytosol)
   Genes: cde:CDHC02_1751

30. C-acyltransferase(decarboxylating, oxoacyl- and enoyl-reducing), EC 1.3.1.9, 2.3.1.86
   NAD + Myristoyl-ACP ⇌ NADH + 2 H+ + (2E)-Tetradecenoyl-[acp]  (cytosol)
   Genes: cde:CDHC02_1751

31. 2enoyl-acp reductase (c16:0), EC 1.3.1.9, 2.3.1.86
   NAD + hexadecanoyl-acp ⇌ (2E)-Hexadecenoyl-[acp] + NADH + H+  (cytosol)
   Genes: cde:CDHC02_1751

32. Fatty-Acid Synthase, EC 2.3.1.85, 2.3.1.86, 4.2.1.61
   2 H+ + R-3-hydroxypalmitoyl-acyl-carrierprotein- ⇌ H2O + (2E)-Hexadecenoyl-[acp]  (cytosol)
   Genes: cde:CDHC02_1751

33. Trans Hex-2-Enoyl-[Acp]-Reductase, EC 1.3.1.9, 2.3.1.86
   NAD + Hexanoyl-ACP ⇌ (2E)-Hexenoyl-[acp] + NADH + H+  (cytosol)
   Genes: cde:CDHC02_1751

34. Fatty-Acid Synthase, EC 2.3.1.85, 2.3.1.86, 4.2.1.58
   D-3-Hydroxyhexanoyl-[acp] ⇌ H2O + (2E)-Hexenoyl-[acp]  (cytosol)
   Genes: cde:CDHC02_1751

35. 2enoyl-acp reductase (c4:0), EC 1.3.1.9, 2.3.1.86
   NAD + Butyryl-ACP ⇌ But-2-enoyl-[acyl-carrier protein] + NADH + 2 H+  (cytosol)
   Genes: cde:CDHC02_1751

36. Crotonoyl-[Acyl-Carrier-Protein] Hydratase, EC 4.2.1.58
   (R)-3-Hydroxybutanoyl-[acyl-carrier protein] ⇌ H2O + But-2-enoyl-[acyl-carrier protein]  (cytosol)
   Genes: cde:CDHC02_1751

Genes: dwd:DSCW_59070, cde:CDHC02_1751, fer:FNB15_19360, tbh:Tbon_00415, ccz:CCALI_01952, cds:CDC7B_0331, cdh:CDB402_0300, cds:CDC7B_1709, cdi:DIP0649, lfr:LC40_0226, fjo:Fjoh_4313

Subsystem: Fatty acid biosynthesis